P3_H11 (Mvgnu/glyclact): Glycolysis / Gluconeogenesis
Organism: an organism or community that the file does not name
22 reactions and 36 genes.
The model file names no subsystems; reactions are grouped by the subsystem or pathway that their identifiers have in BiGG, VMH, KEGG or MetaCyc, so a group may be only a fragment of its pathway.

- Ethanol + NADP+ <=> Acetaldehyde + H+ + NADPH in the cytosol. Alcohol dehydrogenase (ethanol, NADP) (EC 1.1.1.1, 1.1.1.184, 1.1.1.2, 1.1.1.21, 1.1.1.71), encoded by FBBCLEJG_02100.
- D-Glycerate 2-phosphate <=> H2O + Phosphoenolpyruvate in the cytosol. Enolase (EC 4.2.1.11), encoded by FBBCLEJG_00344 or FBBCLEJG_01874.
- ADP + H+ + Phosphoenolpyruvate => ATP + Pyruvate in the cytosol. Pyruvate kinase (EC 2.7.1.40), encoded by FBBCLEJG_01307.
- L-Lactate + NAD+ <=> H+ + NADH + Pyruvate in the cytosol. L-lactate dehydrogenase (EC 1.1.1.27), encoded by FBBCLEJG_00449 or FBBCLEJG_00518 or FBBCLEJG_00616 or FBBCLEJG_01308.
- CoA + NAD+ + Pyruvate => Acetyl-CoA + CO2 + NADH in the cytosol. Pyruvate dehydrogenase (EC 1.2.1.51, 1.2.4.1, 1.8.1.4, 2.3.1.12), encoded by FBBCLEJG_00325 or (FBBCLEJG_00043 and FBBCLEJG_00044 and FBBCLEJG_00045 and FBBCLEJG_00046).
- D-Glucose 1-phosphate + H2O => D-Glucose + Phosphate in the cytosol. Glucose-1-phosphatase (EC 3.1.3.10), encoded by FBBCLEJG_00096 or FBBCLEJG_00563.
- D-Glucose (glc__bD_c) <=> D-Glucose (glc__D_c) in the cytosol. Aldose 1-epimerase (glucose), encoded by FBBCLEJG_01795.
- Alpha D-glucose <=> D-Glucose in the cytosol. GalMr_2, encoded by FBBCLEJG_00991.
- ATP + D-Glucose => ADP + D-Glucose 6-phosphate + H+ in the cytosol. Hexokinase (D-glucose:ATP) (EC 2.7.1.1, 2.7.1.2), encoded by FBBCLEJG_01121 or FBBCLEJG_01814.
- D-Glucose 6-phosphate + H2O => D-Glucose + Phosphate in the cytosol. Glucose-6-phosphate phosphatase (EC 3.1.3.58, 3.1.3.9), encoded by FBBCLEJG_01338.
- D-Glucose 6-phosphate <=> D-Fructose 6-phosphate in the cytosol. Glucose-6-phosphate isomerase (EC 5.3.1.9), encoded by FBBCLEJG_02469.
- D-Fructose 6-phosphate <=> Dihydroxyacetone + Glyceraldehyde 3-phosphate in the cytosol. Fructose 6-phosphate aldolase (EC 4.1.2), no gene assigned.
- D-Fructose 1,6-bisphosphate <=> Dihydroxyacetone phosphate + Glyceraldehyde 3-phosphate in the cytosol. Fructose-bisphosphate aldolase (EC 4.1.2.13), encoded by FBBCLEJG_02176.
- Dihydroxyacetone phosphate <=> Glyceraldehyde 3-phosphate in the cytosol. Triose-phosphate isomerase (EC 5.3.1.1), encoded by FBBCLEJG_00621.
- Glyceraldehyde 3-phosphate + NAD+ + Phosphate <=> 3-Phospho-D-glyceroyl phosphate + H+ + NADH in the cytosol. Glyceraldehyde-3-phosphate dehydrogenase (EC 1.2.1.12, 1.2.1.59), encoded by FBBCLEJG_01955 or FBBCLEJG_02072.
- 3-Phospho-D-glycerate + ATP <=> 3-Phospho-D-glyceroyl phosphate + ADP in the cytosol. Phosphoglycerate kinase (EC 2.7.2.3), encoded by FBBCLEJG_00311.
- ATP + D-Fructose 6-phosphate => ADP + D-Fructose 1,6-bisphosphate + H+ in the cytosol. Phosphofructokinase (EC 2.7.1.11), encoded by FBBCLEJG_01306.
- D-Fructose 1,6-bisphosphate + H2O => D-Fructose 6-phosphate + Phosphate in the cytosol. Fructose-bisphosphatase (EC 3.1.3.11), encoded by FBBCLEJG_00323 or FBBCLEJG_00563.
- ATP + D-Glucose 1-phosphate + H+ => ADPglucose + Diphosphate in the cytosol. Glucose-1-phosphate adenylyltransferase (EC 2.7.7.27), encoded by FBBCLEJG_02119 and FBBCLEJG_02120.
- ATP + Alpha D-glucose => ADP + Alpha-D-glucose 6 phosphate + H+ in the cytosol. Glucokinase/hexokinase (glc-A), encoded by FBBCLEJG_01814.
- D-Glucose 1-phosphate <=> Alpha-D-glucose 6 phosphate in the cytosol. Phosphoglucomutase (EC 5.4.2.2, 5.4.2.5), no gene assigned.
- D-Glycerate 2-phosphate <=> 3-Phospho-D-glycerate in the cytosol. Phosphoglycerate mutase (EC 5.4.2.1, 5.4.2.11, 5.4.2.12), encoded by FBBCLEJG_00413 or FBBCLEJG_00886 or FBBCLEJG_00913 or FBBCLEJG_01340 or FBBCLEJG_01667 or FBBCLEJG_02376.